Fatty acid activation in an organism or community that the file does not name
Subsystem of SRR9219813.asm1 (Gibbons-Lab/2021_microbiome_course_data), a genome-scale metabolic model of an organism or community that the file does not name. It holds 5 reactions and 3 genes.
The model file names no subsystems; reactions are grouped by the subsystem or pathway that their identifiers have in BiGG, VMH, KEGG or MetaCyc, so a group may be only a fragment of its pathway.

- ATP + CoA + Hexadecanoate (n-C16:0) → AMP + Palmitoyl-CoA (n-C16:0CoA) + Diphosphate in the cytosol. Fatty acid  CoA ligase  hexadecanoate (EC 6.2.1.3), encoded by k141_40_115 or k141_51_186 or k141_51_187.
- ATP + CoA + Hexadecenoate (n-C16:1) → AMP + Hexadecenoyl-CoA (n-C16:1CoA) + Diphosphate in the cytosol. Fatty acid  CoA ligase  hexadecenoate, encoded by k141_40_115 or k141_51_186 or k141_51_187.
- ATP + CoA + Octadecanoate (n-C18:0) → AMP + Diphosphate + Stearoyl-CoA (n-C18:0CoA) in the cytosol. Fatty acid  CoA ligase  octadecanoate (EC 6.2.1.3), encoded by k141_51_186.
- ATP + CoA + Octadecenoate (n-C18:1) → AMP + Octadecenoyl-CoA (n-C18:1CoA) + Diphosphate in the cytosol. Fatty acid  CoA ligase  octadecenoate, encoded by k141_40_115 or k141_51_186 or k141_51_187.
- ATP + CoA + Octanoate (n-C8:0) → AMP + Octanoyl-CoA (n-C8:0CoA) + Diphosphate in the cytosol. Fatty-acid--CoA ligase (octanoate) (EC 6.2.1.3), no gene assigned.